One subsystem of Path2Models BMID000000142633, a genome-scale metabolic model of Mannheimia haemolytica USDA-ARS-USMARC-185: 16 reactions and 17 genes.
The model assigns no subsystems; reactions are grouped by the KEGG pathway of their KEGG reaction, so a group may be only a fragment of its pathway. Arrows are two-way because the pipeline did not curate directions.

reaction | equation | compartment | EC | gene rule | PMID
isocitrate hydro-lyase (cis-aconitate-forming) | H2O + cis-aconitate(3-) <=> isocitrate(3-) | intracellular | 4.2.1.3 | D648_13150 | -
citrate hydro-lyase (cis-aconitate-forming) | H2O + cis-aconitate(3-) <=> citrate | intracellular | 4.2.1.3, 4.2.1.4 | D648_13150 | -
acetyl-CoA:oxaloacetate C-acetyltransferase (thioester-hydrolysing) | H2O + acetyl-CoA(4-) + oxaloacetate <=> H(+) + CoA + citrate | intracellular | 2.3.3.1, 2.3.3.3, 4.1.3.7 | D648_13170 | -
L-Glutamate:ammonia ligase (ADP-forming) | H(+) + L-glutamine zwitterion + ADP + phosphate <=> NH4(+) + ATP + L-glutamate | intracellular | 6.3.1.2 | D648_23640 | -
ATP:(R)-glycerate 3-phosphotransferase | H(+) + 3-phospho-D-glycerate + ADP <=> D-glycerate + ATP | intracellular | 2.7.1.31 | D648_24420 | -
4-hydroxy-2-oxoglutarate glyoxylate-lyase (pyruvate-forming) | pyruvate + glyoxylate <=> 4-hydroxy-2-oxoglutarate(2-) | intracellular | 4.1.1.3, 4.1.2.14, 4.1.3.16 | D648_25100 | -
10-Formyltetrahydrofolate amidohydrolase | H2O + 10-formyltetrahydrofolate(2-) <=> H(+) + formate + (6S)-5,6,7,8-tetrahydrofolate | intracellular | 3.5.1.10 | D648_15150 | -
Formate:NAD+ oxidoreductase | formate + NAD(+) <=> NADH(2-) + CO(2) | intracellular | 1.2.1.2 | D648_18450 or D648_18460 or D648_18470 or D648_18480 | -
(S)-malate:NAD+ oxidoreductase | H(+) + NADH(2-) + oxaloacetate <=> NAD(+) + (S)-malate | intracellular | 1.1.1.299, 1.1.1.37, 1.1.1.38 | D648_20230 | -
glycolaldehyde:NAD+ oxidoreductase | H2O + glycolaldehyde + NAD(+) <=> 2 H(+) + NADH(2-) + glycolate | intracellular | 1.2.1.21 | D648_850 | -
2-Phosphoglycolate phosphohydrolase | H2O + 2-phosphonatoglycolate(3-) <=> glycolate + phosphate | intracellular | 3.1.3.18 | D648_23120 | -
1,2-Ethanediol:NAD+ oxidoreductase | H(+) + NADH(2-) + glycolaldehyde <=> ethylene glycol + NAD(+) | intracellular | 1.1.1.77 | D648_860 | -
5,10-Methylenetetrahydrofolate:glycine hydroxymethyltransferase | (6R)-5,10-methylenetetrahydrofolate + H2O + glycine <=> L-serine + (6S)-5,6,7,8-tetrahydrofolate | intracellular | 2.1.2.1 | D648_19870 | -
L-Serine:glyoxylate aminotransferase | L-serine + glyoxylate <=> glycine + 3-hydroxypyruvate | intracellular | 2.6.1.45 | D648_19870 | -
hydroxypyruvate aldose-ketose-isomerase | 3-hydroxypyruvate <=> 2-hydroxy-3-oxopropanoate | intracellular | 5.3.1.22 | D648_1720 | -
hydrogen-peroxide:hydrogen-peroxide oxidoreductase | 2 H2O + dioxygen <=> 2 hydrogen peroxide | intracellular | 1.11.1.21, 1.11.1.6 | D648_22800 | -

Subsystem: Glyoxylate and dicarboxylate metabolism